Metabolic pathways - Yokenella regensburgei (part 5 of 10)
KEGG pathway yre01100
Organism: Yokenella regensburgei (Prokaryotes > Bacteria > Enterobacteria > Yokenella)
Genes are placed on KEGG's reference pathway by orthology. The organism may not use every step.

[Assimilatory sulfate reduction, sulfate => H2S (module M00176, complete in this genome)]
4. Sulfite <=> Hydrogen sulfide. Hydrogen sulfide + 3 NADP+ + 3 H2O <=> Sulfite + 3 NADPH + 3 H+ (R00858, EC 1.8.1.2). Catalysed by sulfite reductase (NADPH) flavoprotein alpha-component: cysJ (HEC60_13470); sulfite reductase (NADPH) hemoprotein beta-component: cysI (HEC60_13465).

[Glycine cleavage system (module M00621, complete in this genome)]
1. Glycine + Lipoylprotein <=> [Protein]-S8-aminomethyldihydrolipoyllysine + CO2 (R03425, EC 1.4.4.2). Catalysed by glycine cleavage system P protein (glycine dehydrogenase): gcvP (HEC60_14010).
2. [Protein]-S8-aminomethyldihydrolipoyllysine + Tetrahydrofolate <=> Dihydrolipoylprotein + 5,10-Methylenetetrahydrofolate + Ammonia (R04125, EC 2.1.2.10). Catalysed by glycine cleavage system T protein (aminomethyltransferase): gcvT (HEC60_14020).
3. Dihydrolipoylprotein <=> Lipoylprotein. Dihydrolipoylprotein + NAD+ <=> Lipoylprotein + NADH + H+ (R03815, EC 1.8.1.4). Catalysed by dihydrolipoyl dehydrogenase: lpdA.
4. From the substrate of step 2: Glycine + Tetrahydrofolate <=> Ammonia + 5,10-Methylenetetrahydrofolate. Glycine + Tetrahydrofolate + NAD+ <=> 5,10-Methylenetetrahydrofolate + Ammonia + CO2 + NADH + H+ (R01221, EC 1.4.1.27). Catalysed by glycine cleavage system P protein (glycine dehydrogenase): gcvP; dihydrolipoyl dehydrogenase: lpdA; glycine cleavage system T protein (aminomethyltransferase): gcvT; glycine cleavage system H protein: gcvH (HEC60_14015).

[Galactose degradation, Leloir pathway, galactose => alpha-D-glucose-1P (module M00632, complete in this genome)]
1. D-Galactose <=> alpha-D-Galactose (R10619, EC 5.1.3.3). Catalysed by aldose 1-epimerase: galM (HEC60_00880), HEC60_12020.
2. alpha-D-Galactose <=> alpha-D-Galactose 1-phosphate. ATP + alpha-D-Galactose <=> ADP + alpha-D-Galactose 1-phosphate (R01092, EC 2.7.1.6). Catalysed by galactokinase: galK (HEC60_00885).
3. alpha-D-Galactose 1-phosphate + UDP-glucose <=> UDP-alpha-D-galactose + D-Glucose 1-phosphate. UDP-glucose + alpha-D-Galactose 1-phosphate <=> D-Glucose 1-phosphate + UDP-alpha-D-galactose (R00955, EC 2.7.7.12). Catalysed by UDPglucose--hexose-1-phosphate uridylyltransferase: galT (HEC60_00890).
4. UDP-alpha-D-galactose <=> UDP-glucose. UDP-glucose <=> UDP-alpha-D-galactose (R00291, EC 5.1.3.2). Catalysed by UDP-glucose 4-epimerase: galE (HEC60_00895).

[Leucine biosynthesis, 2-oxoisovalerate => 2-oxoisocaproate (module M00432, complete in this genome)]
1. 3-Methyl-2-oxobutanoic acid + Acetyl-CoA <=> alpha-Isopropylmalate. alpha-Isopropylmalate + CoA <=> Acetyl-CoA + 3-Methyl-2-oxobutanoic acid + H2O (R01213, EC 2.3.3.13). Catalysed by 2-isopropylmalate synthase: leuA (HEC60_21560).
2. alpha-Isopropylmalate => (2R,3S)-3-Isopropylmalate. alpha-Isopropylmalate <=> 2-Isopropylmaleate + H2O (R03968, EC 4.2.1.33). Catalysed by 3-isopropylmalate/(R)-2-methylmalate dehydratase large subunit: leuC (HEC60_21550); 3-isopropylmalate/(R)-2-methylmalate dehydratase small subunit: leuD (HEC60_21545). Then: (2R,3S)-3-Isopropylmalate <=> 2-Isopropylmaleate + H2O (R04001, EC 4.2.1.33). Catalysed by 3-isopropylmalate/(R)-2-methylmalate dehydratase large subunit: leuC; 3-isopropylmalate/(R)-2-methylmalate dehydratase small subunit: leuD.
3. (2R,3S)-3-Isopropylmalate <=> 4-Methyl-2-oxopentanoate. (2R,3S)-3-Isopropylmalate + NAD+ <=> (2S)-2-Isopropyl-3-oxosuccinate + NADH + H+ (R04426, EC 1.1.1.85). Catalysed by 3-isopropylmalate dehydrogenase: leuB (HEC60_21555). Then: 4-Methyl-2-oxopentanoate + CO2 <=> (2S)-2-Isopropyl-3-oxosuccinate (R01652). Non-enzymatic.

[Fatty acid biosynthesis, initiation (module M00082, complete in this genome)]
1. Acetyl-CoA <=> Malonyl-CoA. ATP + Acetyl-CoA + HCO3- <=> ADP + Orthophosphate + Malonyl-CoA (R00742, EC 6.4.1.2). Catalysed by acetyl-CoA carboxylase, biotin carboxylase subunit: accC (HEC60_15770); acetyl-CoA carboxylase carboxyl transferase subunit alpha: accA (HEC60_22065); acetyl-CoA carboxylase carboxyl transferase subunit beta: accD (HEC60_10995); acetyl-CoA carboxylase biotin carboxyl carrier protein: accB (HEC60_15765).
2. Malonyl-CoA <=> Malonyl-[acyl-carrier protein]. Malonyl-CoA + Acyl-carrier protein <=> CoA + Malonyl-[acyl-carrier protein] (R01626, EC 2.3.1.39). Catalysed by [acyl-carrier-protein] S-malonyltransferase: fabD (HEC60_02790).
3. From the substrate of step 1: Acetyl-CoA <=> Acetyl-[acyl-carrier protein]. Reaction R01624. No gene is listed for this step.
4. Acetyl-[acyl-carrier protein] + Malonyl-[acyl-carrier protein] <=> Acetoacetyl-[acp]. Reaction R04355 (fabB, HEC60_22575, fabF, HEC60_22560), as in step 1 of module M00083.
Alternative to steps 3-4: Acetyl-CoA + Malonyl-[acyl-carrier protein] <=> Acetoacetyl-[acp]. Acetyl-CoA + Malonyl-[acyl-carrier protein] <=> Acetoacetyl-[acp] + CoA + CO2 (R10707, EC 2.3.1.180). Catalysed by 3-oxoacyl-[acyl-carrier-protein] synthase III: HEC60_02785.

[Pyruvate oxidation, pyruvate => acetyl-CoA (module M00307, complete in this genome)]
1. Pyruvate + Thiamin diphosphate => 2-(alpha-Hydroxyethyl)thiamine diphosphate. Pyruvate + Thiamin diphosphate <=> 2-(alpha-Hydroxyethyl)thiamine diphosphate + CO2 (R00014, EC 1.2.4.1, 2.2.1.6). Catalysed by pyruvate dehydrogenase E1 component: aceE (HEC60_21755); acetolactate synthase I/II/III large subunit: HEC60_14170, ilvB, HEC60_18610, ilvI; acetolactate synthase I/III small subunit: ilvN; acetolactate synthase II small subunit: ilvM.
2. 2-(alpha-Hydroxyethyl)thiamine diphosphate + Enzyme N6-(lipoyl)lysine <=> [Dihydrolipoyllysine-residue acetyltransferase] S-acetyldihydrolipoyllysine + Thiamin diphosphate (R03270, EC 1.2.4.1). Catalysed by pyruvate dehydrogenase E1 component: aceE.
3. [Dihydrolipoyllysine-residue acetyltransferase] S-acetyldihydrolipoyllysine => Acetyl-CoA + Enzyme N6-(dihydrolipoyl)lysine. Acetyl-CoA + Enzyme N6-(dihydrolipoyl)lysine <=> CoA + [Dihydrolipoyllysine-residue acetyltransferase] S-acetyldihydrolipoyllysine (R02569, EC 2.3.1.12). Catalysed by pyruvate dehydrogenase E2 component (dihydrolipoyllysine-residue acetyltransferase): aceF (HEC60_21760).
Alternative to steps 1-3: Pyruvate <=> Acetyl-CoA. Pyruvate + CoA + NAD+ <=> Acetyl-CoA + CO2 + NADH + H+ (R00209, EC 1.2.1.104). Catalysed by pyruvate dehydrogenase E1 component: aceE; dihydrolipoyl dehydrogenase: lpdA; pyruvate dehydrogenase E2 component (dihydrolipoyllysine-residue acetyltransferase): aceF. Alternatively: 2 Reduced ferredoxin + Acetyl-CoA + CO2 + 2 H+ <=> 2 Oxidized ferredoxin + Pyruvate + CoA (R01196, EC 1.2.7.1). Catalysed by pyruvate-ferredoxin/flavodoxin oxidoreductase: nifJ (HEC60_05010). Alternatively: Pyruvate + CoA + Oxidized flavodoxin <=> Acetyl-CoA + CO2 + Reduced flavodoxin (R10866, EC 1.2.8.1). Catalysed by pyruvate-ferredoxin/flavodoxin oxidoreductase: nifJ.
4. Enzyme N6-(dihydrolipoyl)lysine <=> Enzyme N6-(lipoyl)lysine. Reaction R07618 (lpdA), as in step 6 of module M00009.

[Glycogen biosynthesis, glucose-1P => glycogen/starch (module M00854, complete in this genome)]
1. D-Glucose 1-phosphate <=> UDP-glucose. UTP + D-Glucose 1-phosphate <=> Diphosphate + UDP-glucose (R00289, EC 2.7.7.9). Catalysed by UTP--glucose-1-phosphate uridylyltransferase: galU (HEC60_07080), galF (HEC60_09875).
2. UDP-glucose <=> Amylose. Reaction R00292. No gene is listed for this step.
3. From the substrate of step 1: D-Glucose 1-phosphate <=> ADP-glucose. ATP + D-Glucose 1-phosphate <=> Diphosphate + ADP-glucose (R00948, EC 2.7.7.27). Catalysed by glucose-1-phosphate adenylyltransferase: glgC (HEC60_16530).
4. ADP-glucose <=> Amylose. ADP-glucose + Amylose <=> ADP + Amylose (R02421, EC 2.4.1.21). Catalysed by starch synthase: glgA (HEC60_16525).
5. Amylose <=> Starch (R02110, EC 2.4.1.18). Catalysed by 1,4-alpha-glucan branching enzyme: glgB (HEC60_16540).

[Lipoic acid biosynthesis, plants and bacteria, octanoyl-ACP => dihydrolipoyl-E2/H (module M00881, complete in this genome)]
1. Octanoyl-[acp] <=> [Lipoyl-carrier protein E2]-N6-octanoyl-L-lysine. Octanoyl-[acp] + Lipoyl-carrier protein E2 <=> [Lipoyl-carrier protein E2]-N6-octanoyl-L-lysine + Acyl-carrier protein (R12427, EC 2.3.1.181). Catalysed by lipoyl(octanoyl) transferase: lipB (HEC60_00405).
2. [Lipoyl-carrier protein E2]-N6-octanoyl-L-lysine <=> Enzyme N6-(dihydrolipoyl)lysine. [Lipoyl-carrier protein E2]-N6-octanoyl-L-lysine + [Fe-S] cluster scaffold protein carrying a [4Fe-4S]2+ cluster + 2 S-Adenosyl-L-methionine + 2 Reduced [2Fe-2S] ferredoxin + 8 H+ <=> Enzyme N6-(dihydrolipoyl)lysine + [Fe-S] cluster scaffold protein + 2 Hydrogen sulfide + 4 Fe2+ + 2 L-Methionine + 2 5'-Deoxyadenosine + 2 Oxidized [2Fe-2S] ferredoxin (R12423, EC 2.8.1.8). Catalysed by lipoyl synthase: lipA (HEC60_00395).
3. From the substrate of step 1: Octanoyl-[acp] <=> [Glycine cleavage system H]-N6-octanoyl-L-lysine. Octanoyl-[acp] + Glycine cleavage system H <=> [Glycine cleavage system H]-N6-octanoyl-L-lysine + Acyl-carrier protein (R12428, EC 2.3.1.181). Catalysed by lipoyl(octanoyl) transferase: lipB.
4. [Glycine cleavage system H]-N6-octanoyl-L-lysine <=> Dihydrolipoylprotein. [Glycine cleavage system H]-N6-octanoyl-L-lysine + [Fe-S] cluster scaffold protein carrying a [4Fe-4S]2+ cluster + 2 S-Adenosyl-L-methionine + 2 Reduced [2Fe-2S] ferredoxin + 8 H+ <=> Dihydrolipoylprotein + [Fe-S] cluster scaffold protein + 2 Hydrogen sulfide + 4 Fe2+ + 2 L-Methionine + 2 5'-Deoxyadenosine + 2 Oxidized [2Fe-2S] ferredoxin (R12424, EC 2.8.1.8). Catalysed by lipoyl synthase: lipA.

[Guanine ribonucleotide degradation, GMP => Urate (module M00959, complete in this genome)]
1. GMP <=> Guanosine. GMP + H2O <=> Guanosine + Orthophosphate (R01227, EC 3.1.3.5, 3.1.3.-). Catalysed by 5'-nucleotidase: nagD; 5'/3'-nucleotidase: surE; 5'-nucleotidase / UDP-sugar diphosphatase: HEC60_23430; GMP/IMP 5'-nucleotidase: yrfG.
2. Guanosine <=> Guanine. Guanosine + Orthophosphate <=> Guanine + alpha-D-Ribose 1-phosphate (R02147, EC 2.4.2.1). Catalysed by purine-nucleoside phosphorylase: xapA; purine-nucleoside phosphorylase: deoD; purine-nucleoside/S-methyl-5'-thioadenosine phosphorylase / adenosine deaminase: pgeF; purine/pyrimidine-nucleoside phosphorylase: ppnP.
3. Guanine <=> Xanthine. Guanine + H2O <=> Xanthine + Ammonia (R01676, EC 3.5.4.3). Catalysed by guanine deaminase: guaD (HEC60_20630).
4. Xanthine <=> Urate. Reaction R02103 (xdhA, xdhB, xdhC), as in step 7 of module M00958.

[Aerobactin biosynthesis, lysine => aerobactin (module M00918, complete in this genome)]
1. L-Lysine <=> N6-Hydroxy-L-lysine. L-Lysine + Oxygen + NADPH + H+ <=> N6-Hydroxy-L-lysine + NADP+ + H2O (R00448, EC 1.14.13.59). Catalysed by lysine N6-hydroxylase: HEC60_04360.
2. N6-Hydroxy-L-lysine <=> N6-Acetyl-N6-hydroxy-L-lysine. Acetyl-CoA + N6-Hydroxy-L-lysine <=> CoA + N6-Acetyl-N6-hydroxy-L-lysine (R03168, EC 2.3.1.102). Catalysed by acetyl CoA:N6-hydroxylysine acetyl transferase: HEC60_04370.
3. N6-Acetyl-N6-hydroxy-L-lysine + Citrate <=> N2-Citryl-N6-acetyl-N6-hydroxy-L-lysine. Citrate + N6-Acetyl-N6-hydroxy-L-lysine + ATP <=> N2-Citryl-N6-acetyl-N6-hydroxy-L-lysine + AMP + Diphosphate (R10090, EC 6.3.2.38). Catalysed by N2-citryl-N6-acetyl-N6-hydroxylysine synthase: HEC60_04375.
4. N2-Citryl-N6-acetyl-N6-hydroxy-L-lysine <=> Aerobactin. N2-Citryl-N6-acetyl-N6-hydroxy-L-lysine + N6-Acetyl-N6-hydroxy-L-lysine + ATP <=> Aerobactin + AMP + Diphosphate (R10091, EC 6.3.2.39). Catalysed by aerobactin synthase: iucC (HEC60_04365).

[Thiamine salvage pathway, HMP/HET => TMP (module M00899, complete in this genome)]
1. 5-(2-Hydroxyethyl)-4-methylthiazole <=> 4-Methyl-5-(2-phosphooxyethyl)thiazole. ATP + 5-(2-Hydroxyethyl)-4-methylthiazole <=> ADP + 4-Methyl-5-(2-phosphooxyethyl)thiazole (R04448, EC 2.7.1.50). Catalysed by hydroxyethylthiazole kinase: thiM (HEC60_10120).
2. New starting compound: 4-Amino-5-hydroxymethyl-2-methylpyrimidine <=> 4-Amino-2-methyl-5-(phosphooxymethyl)pyrimidine. ATP + 4-Amino-5-hydroxymethyl-2-methylpyrimidine <=> ADP + 4-Amino-2-methyl-5-(phosphooxymethyl)pyrimidine (R03471, EC 2.7.1.49). Catalysed by hydroxymethylpyrimidine/phosphomethylpyrimidine kinase: thiD.
3. 4-Amino-2-methyl-5-(phosphooxymethyl)pyrimidine <=> 4-Amino-5-hydroxymethyl-2-methylpyrimidine diphosphate. Reaction R04509 (thiD), as in step 7 of module M00127.
4. 4-Amino-5-hydroxymethyl-2-methylpyrimidine diphosphate + 4-Methyl-5-(2-phosphooxyethyl)thiazole <=> Thiamin monophosphate. 4-Amino-5-hydroxymethyl-2-methylpyrimidine diphosphate + 4-Methyl-5-(2-phosphooxyethyl)thiazole <=> Diphosphate + Thiamin monophosphate (R03223, EC 2.5.1.3). Catalysed by thiamine-phosphate pyrophosphorylase: thiE.

[dTDP-D-Fuc4NAc biosynthesis, Glc-1P => dTDP-D-Fuc4NAc (module M01025, complete in this genome)]
1. D-Glucose 1-phosphate <=> dTDP-glucose. dTTP + D-Glucose 1-phosphate <=> Diphosphate + dTDP-glucose (R02328, EC 2.7.7.24). Catalysed by glucose-1-phosphate thymidylyltransferase: rfbA (HEC60_09825).
2. dTDP-glucose <=> dTDP-4-oxo-6-deoxy-D-glucose. dTDP-glucose <=> dTDP-4-oxo-6-deoxy-D-glucose + H2O (R06513, EC 4.2.1.46). Catalysed by dTDP-glucose 4,6-dehydratase: rfbB (HEC60_09870).
3. dTDP-4-oxo-6-deoxy-D-glucose <=> dTDP-4-amino-4,6-dideoxy-D-galactose. dTDP-4-amino-4,6-dideoxy-D-galactose + 2-Oxoglutarate <=> dTDP-4-oxo-6-deoxy-D-glucose + L-Glutamate (R04438, EC 2.6.1.59). Catalysed by dTDP-4-amino-4,6-dideoxygalactose transaminase: rffA (HEC60_18705).
4. dTDP-4-amino-4,6-dideoxy-D-galactose <=> dTDP-4-acetamido-4,6-dideoxy-alpha-D-galactose. Acetyl-CoA + dTDP-4-amino-4,6-dideoxy-D-galactose <=> CoA + dTDP-4-acetamido-4,6-dideoxy-alpha-D-galactose (R10142, EC 2.3.1.210). Catalysed by dTDP-4-amino-4,6-dideoxy-D-galactose acyltransferase: rffC (HEC60_18700).

[Serine biosynthesis, glycerate-3P => serine (module M00020, complete in this genome)]
1. 3-Phospho-D-glycerate <=> 3-Phosphonooxypyruvate. 3-Phospho-D-glycerate + NAD+ <=> 3-Phosphonooxypyruvate + NADH + H+ (R01513, EC 1.1.1.95). Catalysed by D-3-phosphoglycerate dehydrogenase / 2-oxoglutarate reductase: serA (HEC60_14060).
2. 3-Phosphonooxypyruvate <=> O-Phospho-L-serine. O-Phospho-L-serine + 2-Oxoglutarate <=> 3-Phosphonooxypyruvate + L-Glutamate (R04173, EC 2.6.1.52). Catalysed by phosphoserine aminotransferase: serC.
3. O-Phospho-L-serine <=> L-Serine. O-Phospho-L-serine + H2O <=> L-Serine + Orthophosphate (R00582, EC 3.1.3.3). Catalysed by phosphoserine phosphatase: serB (HEC60_21165).

[Phenylalanine biosynthesis, chorismate => phenylpyruvate => phenylalanine (module M00024, complete in this genome)]
1. Chorismate <=> Prephenate (R01715, EC 5.4.99.5). Catalysed by chorismate mutase / prephenate dehydratase: pheA (HEC60_12295); chorismate mutase / prephenate dehydrogenase: tyrA (HEC60_12300).
2. Prephenate <=> Phenylpyruvate. Prephenate <=> Phenylpyruvate + H2O + CO2 (R01373, EC 4.2.1.51, 4.2.1.91). Catalysed by cyclohexadienyl dehydratase: HEC60_22485; chorismate mutase / prephenate dehydratase: pheA.
3. Phenylpyruvate <=> L-Phenylalanine. L-Phenylalanine + 2-Oxoglutarate <=> Phenylpyruvate + L-Glutamate (R00694, EC 2.6.1.1, 2.6.1.57, 2.6.1.9). Catalysed by aspartate aminotransferase: HEC60_01810; histidinol-phosphate aminotransferase: hisC; aromatic-amino-acid transaminase: tyrB (HEC60_19395).

[Tyrosine biosynthesis, chorismate => HPP => tyrosine (module M00025, complete in this genome)]
1. Chorismate <=> Prephenate. Reaction R01715 (pheA, tyrA), as in step 1 of module M00024.
2. Prephenate <=> 3-(4-Hydroxyphenyl)pyruvate. Prephenate + NAD+ <=> 3-(4-Hydroxyphenyl)pyruvate + CO2 + NADH + H+ (R01728, EC 1.3.1.12). Catalysed by chorismate mutase / prephenate dehydrogenase: tyrA.
3. 3-(4-Hydroxyphenyl)pyruvate <=> L-Tyrosine. L-Tyrosine + 2-Oxoglutarate <=> 3-(4-Hydroxyphenyl)pyruvate + L-Glutamate (R00734, EC 2.6.1.1, 2.6.1.57, 2.6.1.9). Catalysed by aspartate aminotransferase: HEC60_01810; histidinol-phosphate aminotransferase: hisC; aromatic-amino-acid transaminase: tyrB.

[Proline biosynthesis, glutamate => proline (module M00015, complete in this genome)]
1. L-Glutamate <=> L-Glutamyl 5-phosphate. ATP + L-Glutamate <=> ADP + L-Glutamyl 5-phosphate (R00239, EC 2.7.2.11). Catalysed by glutamate 5-kinase: proB (HEC60_22355).
2. L-Glutamyl 5-phosphate <=> L-Glutamate 5-semialdehyde. L-Glutamate 5-semialdehyde + Orthophosphate + NADP+ <=> L-Glutamyl 5-phosphate + NADPH + H+ (R03313, EC 1.2.1.41). Catalysed by glutamate-5-semialdehyde dehydrogenase: proA (HEC60_22360).
3. L-Glutamate 5-semialdehyde <=> (S)-1-Pyrroline-5-carboxylate. L-Glutamate 5-semialdehyde <=> (S)-1-Pyrroline-5-carboxylate + H2O (R03314). Non-enzymatic.
4. (S)-1-Pyrroline-5-carboxylate <=> L-Proline. L-Proline + NADP+ <=> (S)-1-Pyrroline-5-carboxylate + NADPH + H+ (R01251, EC 1.5.1.2). Catalysed by pyrroline-5-carboxylate reductase: proC (HEC60_22750).

[Dissimilatory nitrate reduction, nitrate => ammonia (module M00530, complete in this genome)]
1. Nitrate <=> Nitrite. Nitrite + Acceptor + H2O <=> Nitrate + Reduced acceptor (R00798, EC 1.7.99.-). Catalysed by nitrate reductase / nitrite oxidoreductase, alpha subunit: HEC60_05580, HEC60_07130; nitrate reductase / nitrite oxidoreductase, beta subunit: narH (HEC60_05575), narH (HEC60_07125); nitrate reductase gamma subunit: narI (HEC60_05565), narI (HEC60_07115). Alternatively: Nitrate + Hydroquinone <=> Nitrite + Quinone + H2O (R09497, EC 1.7.5.1). Catalysed by nitrate reductase / nitrite oxidoreductase, alpha subunit: HEC60_05580, HEC60_07130; nitrate reductase / nitrite oxidoreductase, beta subunit: narH; nitrate reductase gamma subunit: narI.
2. Nitrite <=> Ammonia. Ammonia + 3 NAD+ + 2 H2O <=> Nitrite + 3 NADH + 3 H+ (R00787, EC 1.7.1.15). Catalysed by nitrite reductase (NADH) large subunit: HEC60_16315; nitrite reductase (NADH) small subunit: nirD (HEC60_16320).

[Phosphatidylethanolamine (PE) biosynthesis, PA => PS => PE (module M00093, complete in this genome)]
1. Phosphatidate <=> CDP-diacylglycerol. CTP + Phosphatidate <=> Diphosphate + CDP-diacylglycerol (R01799, EC 2.7.7.41). Catalysed by phosphatidate cytidylyltransferase: cdsA (HEC60_22015).
2. CDP-diacylglycerol <=> Phosphatidylserine. CDP-diacylglycerol + L-Serine <=> CMP + Phosphatidylserine (R01800, EC 2.7.8.8). Catalysed by CDP-diacylglycerol---serine O-phosphatidyltransferase: pssA (HEC60_12240).
3. Phosphatidylserine <=> Phosphatidylethanolamine. Phosphatidylserine <=> Phosphatidylethanolamine + CO2 (R02055, EC 4.1.1.65). Catalysed by phosphatidylserine decarboxylase: HEC60_02945, psd (HEC60_19785).

[Arginine biosynthesis, ornithine => arginine (module M00844, complete in this genome)]
1. Carbamoyl phosphate + L-Ornithine <=> L-Citrulline. Carbamoyl phosphate + L-Ornithine <=> Orthophosphate + L-Citrulline (R01398, EC 2.1.3.3). Catalysed by ornithine carbamoyltransferase: argF (HEC60_20285), argF (HEC60_20305).
2. L-Citrulline + L-Aspartate <=> N-(L-Arginino)succinate. ATP + L-Citrulline + L-Aspartate <=> AMP + Diphosphate + N-(L-Arginino)succinate (R01954, EC 6.3.4.5). Catalysed by argininosuccinate synthase: argG (HEC60_15320).
3. N-(L-Arginino)succinate <=> L-Arginine + Fumarate. N-(L-Arginino)succinate <=> Fumarate + L-Arginine (R01086, EC 4.3.2.1). Catalysed by argininosuccinate lyase: argH (HEC60_17575).

[UDP-QuiNAc biosynthesis, UDP-GlcNAc => UDP-QuiNAc (module M01009, complete in this genome)]
1. UDP-N-acetyl-alpha-D-glucosamine <=> UDP-2-acetamido-4-dehydro-2,6-dideoxyglucose. UDP-N-acetyl-alpha-D-glucosamine <=> UDP-2-acetamido-4-dehydro-2,6-dideoxyglucose + H2O (R10266, EC 4.2.1.135). Catalysed by UDP-N-acetylglucosamine 4,6-dehydratase: HEC60_09850.
2. UDP-2-acetamido-4-dehydro-2,6-dideoxyglucose <=> UDP-2-acetamido-2,6-dideoxy-alpha-D-glucose. UDP-2-acetamido-4-dehydro-2,6-dideoxyglucose + NADPH + H+ <=> UDP-2-acetamido-2,6-dideoxy-alpha-D-glucose + NADP+ (R12556, EC 1.1.1.426). Catalysed by UDP-N-acetyl-alpha-D-quinovosamine dehydrogenase: HEC60_09865. Alternatively: UDP-2-acetamido-4-dehydro-2,6-dideoxyglucose + NADH + H+ <=> UDP-2-acetamido-2,6-dideoxy-alpha-D-glucose + NAD+ (R12760, EC 1.1.1.426). Catalysed by UDP-N-acetyl-alpha-D-quinovosamine dehydrogenase: HEC60_09865.

[GDP-Man biosynthesis, Fru-6P => GDP-Man (module M01000, complete in this genome)]
1. D-Fructose 6-phosphate <=> D-Mannose 6-phosphate. D-Mannose 6-phosphate <=> D-Fructose 6-phosphate (R00772, EC 5.3.1.8). Catalysed by mannose-6-phosphate isomerase: manA (HEC60_06355).
2. D-Mannose 6-phosphate <=> D-Mannose 1-phosphate (R01818, EC 5.4.2.8). Catalysed by phosphomannomutase: cpsG (HEC60_09905).
3. D-Mannose 1-phosphate <=> GDP-mannose. GTP + D-Mannose 1-phosphate <=> Diphosphate + GDP-mannose (R00885, EC 2.7.7.13). Catalysed by mannose-1-phosphate guanylyltransferase: cpsB (HEC60_09910).

[Cysteine biosynthesis, serine => cysteine (module M00021, complete in this genome)]
1. L-Serine <=> O-Acetyl-L-serine. L-Serine + Acetyl-CoA <=> O-Acetyl-L-serine + CoA (R00586, EC 2.3.1.30). Catalysed by serine O-acetyltransferase: HEC60_09835, cysE (HEC60_17295).
2. O-Acetyl-L-serine + Hydrogen sulfide <=> L-Cysteine. O-Acetyl-L-serine + Hydrogen sulfide <=> L-Cysteine + Acetate (R00897, EC 2.5.1.47). Catalysed by cysteine synthase: HEC60_23085.

[Cysteine biosynthesis, homocysteine + serine => cysteine (module M00338, complete in this genome)]
1. L-Serine + L-Homocysteine <=> L-Cystathionine. L-Serine + L-Homocysteine <=> L-Cystathionine + H2O (R01290, EC 4.2.1.22). Catalysed by cystathionine beta-synthase: HEC60_14845.
2. L-Cystathionine <=> L-Cysteine. L-Cystathionine + H2O <=> L-Cysteine + Ammonia + 2-Oxobutanoate (R01001, EC 4.4.1.1). Catalysed by cystathionine gamma-lyase: HEC60_14850.

[Glutathione biosynthesis, glutamate => glutathione (module M00118, complete in this genome)]
1. L-Glutamate <=> gamma-L-Glutamyl-L-cysteine. ATP + L-Glutamate + L-Cysteine <=> ADP + Orthophosphate + gamma-L-Glutamyl-L-cysteine (R00894, EC 6.3.2.2). Catalysed by glutamate---cysteine ligase: gshA (HEC60_13095).
2. gamma-L-Glutamyl-L-cysteine <=> Glutathione. ATP + gamma-L-Glutamyl-L-cysteine + Glycine <=> ADP + Orthophosphate + Glutathione (R00497, EC 6.3.2.3). Catalysed by glutathione synthase: gshB (HEC60_14305).

[Phosphate acetyltransferase-acetate kinase pathway, acetyl-CoA => acetate (module M00579, complete in this genome)]
1. Acetyl-CoA <=> Acetyl phosphate. Acetyl-CoA + Orthophosphate <=> CoA + Acetyl phosphate (R00230, EC 2.3.1.8). Catalysed by phosphotransacetylase: HEC60_11640; phosphate acetyltransferase: pta (HEC60_10835); putative phosphotransacetylase: HEC60_11565.
2. Acetyl phosphate <=> Acetate. ATP + Acetate <=> ADP + Acetyl phosphate (R00315, EC 2.7.2.1). Catalysed by acetate kinase: ackA (HEC60_10830).

[Glycogen degradation, glycogen => glucose-6P (module M00855, complete in this genome)]
1. Starch <=> D-Glucose 1-phosphate. Starch + Orthophosphate <=> Amylose + D-Glucose 1-phosphate (R02111, EC 2.4.1.1). Catalysed by glycogen phosphorylase: malP (HEC60_16490), glgP (HEC60_16520); 4-alpha-glucanotransferase: malQ (HEC60_16485); glycogen debranching enzyme: glgX (HEC60_16535).
2. D-Glucose 1-phosphate <=> D-Glucose 6-phosphate (R08639, EC 5.4.2.2). Catalysed by phosphoglucomutase: pgm (HEC60_00630).

[Proline degradation, proline => glutamate (module M00970, complete in this genome)]
1. L-Proline <=> (S)-1-Pyrroline-5-carboxylate. L-Proline + Quinone <=> (S)-1-Pyrroline-5-carboxylate + Hydroquinone (R01253, EC 1.5.5.2). Catalysed by RHH-type transcriptional regulator, proline utilization regulon repressor / proline dehydrogenase / delta 1-pyrroline-5-carboxylate dehydrogenase: putA (HEC60_02470).
2. (S)-1-Pyrroline-5-carboxylate <=> L-Glutamate 5-semialdehyde. L-Glutamate 5-semialdehyde <=> (S)-1-Pyrroline-5-carboxylate + H2O (R03314). Non-enzymatic.
3. L-Glutamate 5-semialdehyde <=> L-Glutamate. L-Glutamate 5-semialdehyde + NADP+ + H2O <=> L-Glutamate + NADPH + H+ (R13148, EC 1.2.1.88). Catalysed by RHH-type transcriptional regulator, proline utilization regulon repressor / proline dehydrogenase / delta 1-pyrroline-5-carboxylate dehydrogenase: putA.

[GDP-L-Fuc biosynthesis, GDP-Man => GDP-L-Fuc (module M01016, complete in this genome)]
1. GDP-mannose <=> GDP-4-dehydro-6-deoxy-D-mannose. GDP-mannose <=> GDP-4-dehydro-6-deoxy-D-mannose + H2O (R00888, EC 4.2.1.47). Catalysed by GDPmannose 4,6-dehydratase: gmd (HEC60_09930).
2. GDP-4-dehydro-6-deoxy-D-mannose <=> GDP-L-fucose. GDP-L-fucose + NADP+ <=> GDP-4-dehydro-6-deoxy-D-mannose + NADPH + H+ (R05692, EC 1.1.1.271). Catalysed by GDP-L-fucose synthase: HEC60_09925.

[UDP-ManNAcA biosynthesis, UDP-GlcNAc => UDP-ManNAcA (module M01014, complete in this genome)]
1. UDP-N-acetyl-alpha-D-glucosamine <=> UDP-N-acetyl-D-mannosamine (R00420, EC 5.1.3.14). Catalysed by UDP-N-acetylglucosamine 2-epimerase (non-hydrolysing): wecB (HEC60_18690).
2. UDP-N-acetyl-D-mannosamine <=> UDP-N-acetyl-D-mannosaminouronate. UDP-N-acetyl-D-mannosamine + 2 NAD+ + H2O <=> UDP-N-acetyl-D-mannosaminouronate + 2 NADH + 2 H+ (R03317, EC 1.1.1.336). Catalysed by UDP-N-acetyl-D-mannosaminuronic acid dehydrogenase: wecC (HEC60_18695).

[Cobalamin biosynthesis, anaerobic, uroporphyrinogen III => sirohydrochlorin => cobyrinate a,c-diamide (module M00924, partly present)]
1. Uroporphyrinogen III <=> Precorrin 2. Reaction R03194 (cobA, hemX), as in step 6 of module M00846.
2. Precorrin 2 <=> Sirohydrochlorin. Reaction R03947 (cobA), as in step 7 of module M00846.
3. Sirohydrochlorin <=> Cobalt-sirohydrochlorin. Sirohydrochlorin + Cobalt ion <=> Cobalt-sirohydrochlorin + 2 H+ (R05807, EC 4.99.1.3). Catalysed by sirohydrochlorin cobaltochelatase: HEC60_23205.
4. Cobalt-sirohydrochlorin <=> Cobalt-factor III. Cobalt-sirohydrochlorin + S-Adenosyl-L-methionine <=> Cobalt-factor III + S-Adenosyl-L-homocysteine (R05808, EC 2.1.1.151). Catalysed by precorrin-2/cobalt-factor-2 C20-methyltransferase: HEC60_23210.
5. Cobalt-factor III <=> Cobalt-precorrin 4. S-Adenosyl-L-methionine + Cobalt-factor III + Reduced acceptor <=> S-Adenosyl-L-homocysteine + Cobalt-precorrin 4 + Acceptor (R11580, EC 2.1.1.272). Catalysed by precorrin-3B C17-methyltransferase / cobalt-factor III methyltransferase: HEC60_23195.
6. Cobalt-precorrin 4 <=> Cobalt-precorrin 5A. Cobalt-precorrin 4 + S-Adenosyl-L-methionine <=> Cobalt-precorrin 5A + S-Adenosyl-L-homocysteine (R05810, EC 2.1.1.271). Catalysed by precorrin-4/cobalt-precorrin-4 C11-methyltransferase: HEC60_23185.
7. Cobalt-precorrin 5A <=> Cobalt-precorrin 5B. Cobalt-precorrin 5A + H2O <=> Cobalt-precorrin 5B + Acetaldehyde (R07772, EC 3.7.1.12). Catalysed by cobalt-precorrin 5A hydrolase: cbiG (HEC60_23190).
8. Cobalt-precorrin 5B <=> Cobalt-precorrin 6. Cobalt-precorrin 5B + S-Adenosyl-L-methionine <=> Cobalt-precorrin 6 + S-Adenosyl-L-homocysteine (R07773, EC 2.1.1.195). Catalysed by cobalt-precorrin-5B (C1)-methyltransferase: HEC60_23170.
9. Cobalt-precorrin 6 <=> Cobalt-dihydro-precorrin 6. Cobalt-precorrin 6 + NADH + H+ <=> Cobalt-dihydro-precorrin 6 + NAD+ (R05812, EC 1.3.1.106). Catalysed by precorrin-6A/cobalt-precorrin-6A reductase: HEC60_23200.
10. Cobalt-dihydro-precorrin 6 <=> Cobalt-precorrin 7. Cobalt-dihydro-precorrin 6 + S-Adenosyl-L-methionine <=> Cobalt-precorrin 7 + S-Adenosyl-L-homocysteine + CO2 (R07774, EC 2.1.1.196). Catalysed by cobalt-precorrin-6B (C15)-methyltransferase: HEC60_23180.
11. Cobalt-precorrin 7 <=> Cobalt-precorrin 8. Cobalt-precorrin 7 + S-Adenosyl-L-methionine <=> Cobalt-precorrin 8 + S-Adenosyl-L-homocysteine (R07775, EC 2.1.1.289). Catalysed by cobalt-precorrin-7 (C5)-methyltransferase: HEC60_23175.
12. Cobalt-precorrin 8 <=> Cobyrinate (R05814, EC 5.4.99.60). Catalysed by precorrin-8X/cobalt-precorrin-8 methylmutase: HEC60_23165.
13. Cobyrinate <=> Cob(II)yrinate a,c diamide. Cobyrinate + 2 L-Glutamine + 2 ATP + 2 H2O <=> Cob(II)yrinate a,c diamide + 2 L-Glutamate + 2 ADP + 2 Orthophosphate (R05815, EC 6.3.5.11). Catalysed by cobyrinic acid a,c-diamide synthase: HEC60_23155.

[Reductive pentose phosphate cycle (Calvin cycle) (module M00165, partly present)]
1. CO2 + D-Ribulose 1,5-bisphosphate <=> 3-Phospho-D-glycerate. Reaction R00024. No gene is listed for this step.
2. 3-Phospho-D-glycerate <=> 3-Phospho-D-glyceroyl phosphate. Reaction R01512 (pgk), as in step 7 of module M00001.
3. 3-Phospho-D-glyceroyl phosphate <=> D-Glyceraldehyde 3-phosphate. Reaction R01061 (gapA, gap), as in step 6 of module M00001.
4. D-Glyceraldehyde 3-phosphate <=> Glycerone phosphate. Reaction R01015 (tpiA), as in step 5 of module M00001.
5. D-Glyceraldehyde 3-phosphate + Glycerone phosphate <=> D-Fructose 1,6-bisphosphate. Reaction R01068 (fbaA, fbaB), as in step 4 of module M00001.
6. D-Fructose 1,6-bisphosphate <=> D-Fructose 6-phosphate. Reaction R00762 (glpX, fbp), as in step 8 of module M00003.
7. D-Fructose 6-phosphate + D-Glyceraldehyde 3-phosphate <=> D-Erythrose 4-phosphate + D-Xylulose 5-phosphate. Reaction R01067 (HEC60_10845, HEC60_10850, tkt), as in step 8 of module M00004.
8. D-Erythrose 4-phosphate + Glycerone phosphate <=> Sedoheptulose 1,7-bisphosphate. Sedoheptulose 1,7-bisphosphate <=> Glycerone phosphate + D-Erythrose 4-phosphate (R01829, EC 4.1.2.13). Catalysed by fructose-bisphosphate aldolase, class II: fbaA; fructose-bisphosphate aldolase, class I: fbaB.
9. From the product of step 7: D-Erythrose 4-phosphate + D-Fructose 6-phosphate <=> Sedoheptulose 7-phosphate + D-Glyceraldehyde 3-phosphate. Reaction R08575 (tal), as in step 7 of module M00004.
10. From the product of step 8: Sedoheptulose 1,7-bisphosphate <=> Sedoheptulose 7-phosphate. Reaction R01845. No gene is listed for this step.
11. Sedoheptulose 7-phosphate + D-Glyceraldehyde 3-phosphate <=> D-Ribose 5-phosphate + D-Xylulose 5-phosphate. Reaction R01641 (HEC60_10845, HEC60_10850, tkt), as in step 6 of module M00004.
12. D-Ribose 5-phosphate <=> D-Ribulose 5-phosphate. Reaction R01056 (rpiA), as in step 5 of module M00004.
13. From the product of step 11: D-Xylulose 5-phosphate <=> D-Ribulose 5-phosphate. Reaction R01529 (rpe), as in step 4 of module M00004.
14. D-Ribulose 5-phosphate <=> D-Ribulose 1,5-bisphosphate. ATP + D-Ribulose 5-phosphate <=> ADP + D-Ribulose 1,5-bisphosphate (R01523, EC 2.7.1.19). Catalysed by phosphoribulokinase: HEC60_16260.

[Reductive citrate cycle (Arnon-Buchanan cycle) (module M00173, partly present)]
1. Acetyl-CoA <=> Pyruvate. Reaction R01196 (nifJ), as in the alternative to steps 1-3 of module M00307. Alternatively: Reaction R10866 (nifJ), as in the alternative to steps 1-3 of module M00307.
2. Pyruvate <=> Phosphoenolpyruvate. ATP + Pyruvate + H2O <=> AMP + Phosphoenolpyruvate + Orthophosphate (R00199, EC 2.7.9.2). Catalysed by pyruvate, water dikinase: ppsA (HEC60_06860).
3. Phosphoenolpyruvate <=> Oxaloacetate. Orthophosphate + Oxaloacetate <=> H2O + Phosphoenolpyruvate + CO2 (R00345, EC 4.1.1.31). Catalysed by phosphoenolpyruvate carboxylase: ppc (HEC60_18430).
